AGORA2 Staphylococcus aureus subsp aureus T0131: Ubiquinone and other terpenoid-quinone biosynthesis
Organism: Staphylococcus aureus subsp aureus T0131
24 reactions and 11 genes.

1. Hydroxybenzoate octaprenyltransferase (HBZOPT), EC 2.5.1.39
   4-hydroxybenzoate + all-trans-Octaprenyl diphosphate -> 3-Octaprenyl-4-hydroxybenzoate + Diphosphate  (cytosol)

2. Octaprenyl-hydroxybenzoate decarboxylase (OPHBDC), EC 4.1.1.-
   3-Octaprenyl-4-hydroxybenzoate + H+ -> 2-Octaprenylphenol + CO2  (cytosol)

3. 2-Octaprenylphenol hydroxylase (anaerobic) (OPHHX3)
   2-Octaprenylphenol + 2 ATP + 3 H2O + NAD+ -> 2-Octaprenyl-6-hydroxyphenol + 2 ADP + 3 H+ + NADH + 2 phosphate  (cytosol)

4. 2-octaprenyl-6-hydroxyphenol methylase (OHPHM), EC 2.1.1.222, 2.1.1.64
   2-Octaprenyl-6-hydroxyphenol + S-Adenosyl-L-methionine -> 2-Octaprenyl-6-methoxyphenol + S-Adenosyl-L-homocysteine + H+  (cytosol)

5. 2-octaprenyl-6-methoxyphenol hydroxylase (anaerobic) (OMPHHX3), EC 1.14.13.-
   2-Octaprenyl-6-methoxyphenol + 2 ATP + 3 H2O + NAD+ -> 2-Octaprenyl-6-methoxy-1,4-benzoquinol + 2 ADP + 3 H+ + NADH + 2 phosphate  (cytosol)

6. 2-Octaprenyl-6-methoxy-benzoquinol methylase (OMBZLM), EC 2.1.1.201
   2-Octaprenyl-6-methoxy-1,4-benzoquinol + S-Adenosyl-L-methionine -> 2-Octaprenyl-3-methyl-6-methoxy- 1,4-benzoquinol + S-Adenosyl-L-homocysteine + H+  (cytosol)

7. 2-Octaprenyl-3-methyl-6-methoxy-1,4-benzoquinol hydroxylase (anaerobic) (OMMBLHX3), EC 1.14.13.-
   2-Octaprenyl-3-methyl-6-methoxy- 1,4-benzoquinol + 2 ATP + 3 H2O + NAD+ -> 2-Octaprenyl-3-methyl-5-hydroxy-6-methoxy-1,4-benzoquinol + 2 ADP + 3 H+ + NADH + 2 phosphate  (cytosol)

8. 3-Dimethylubiquinonol 3-methyltransferase (DMQMT), EC 2.1.1.64
   2-Octaprenyl-3-methyl-5-hydroxy-6-methoxy-1,4-benzoquinol + S-Adenosyl-L-methionine -> S-Adenosyl-L-homocysteine + H+ + Ubiquinol-8  (cytosol)

9. S-adenosylmethione,2-demthylmenaquinone methyltransferase (menaquinone 7) (AMMQT72)
   S-Adenosyl-L-homocysteine + Menaquinol 7 + NADP+ -> 2-Demethylmenaquinone 7 + S-Adenosyl-L-methionine + NADPH  (cytosol)

10. 1,4-dihydroxy-2-naphthoate polyprenyltransferase (DHNAOT7), EC 2.5.1.74
   2-Demethylmenaquinone 7 + CO2 + NADH + Diphosphate -> 1,4-Dihydroxy-2-naphthoate + all-trans-Heptaprenyl diphosphate + NAD+  (cytosol)

11. 1,4-dihydroxy-2-naphthoate octaprenyltransferase (DHNAOT)
   1,4-Dihydroxy-2-naphthoate + all-trans-Octaprenyl diphosphate -> 2-Demethylmenaquinone 8 + CO2 + H+ + Diphosphate  (cytosol)
   Genes: 1006543.3.998.peg

12. S-adenosylmethione:2-demthylmenaquinone methyltransferase (menaquinone 8) (AMMQT8r)
   2-Demethylmenaquinone 8 + S-Adenosyl-L-methionine <-> S-Adenosyl-L-homocysteine + H+ + Menaquinone 8  (cytosol)
   Genes: 1006543.3.239.peg or 1006543.3.1439.peg

13. 1,4-dihydroxy-2-naphthoate octaprenyltransferase (DHNAOT4), EC 2.5.1.74
   1,4-Dihydroxy-2-naphthoate + H+ + all-trans-Octaprenyl diphosphate -> 2-Demethylmenaquinol 8 + CO2 + Diphosphate  (cytosol)

14. S-adenosylmethione:2-demthylmenaquinole methyltransferase (menaquinone 8) (AMMQLT8), EC 2.1.1.163
   2-Demethylmenaquinol 8 + S-Adenosyl-L-methionine -> S-Adenosyl-L-homocysteine + H+ + Menaquinol 8  (cytosol)

15. 2 succinyl 6 hydroxy 2 4 cyclohexadiene 1 carboxylate synthase (2S6HCC), EC 4.2.99.20, 2.2.1.9
   2-Oxoglutarate + H+ + Isochorismate <-> 2-Succinyl-6-hydroxy-2,4-cyclohexadiene-1-carboxylate + CO2 + Pyruvate  (cytosol)

16. O-succinylbenzoate-CoA synthase (SUCBZS), EC 4.2.1.-
   2-Succinyl-6-hydroxy-2,4-cyclohexadiene-1-carboxylate -> H2O + o-Succinylbenzoate  (cytosol)
   Genes: SAT0131_RS09370

17. o-succinylbenzoate-CoA ligase (SUCBZL), EC 6.2.1.26
   ATP + CoA + o-Succinylbenzoate -> AMP + Diphosphate + O-Succinylbenzoyl-CoA  (cytosol)
   Genes: 1006543.3.1768.peg

18. 1,4-dihydroxy-2-naphthoyl-CoA synthase (DHNAS)
   H+ + O-Succinylbenzoyl-CoA -> 1,4-Dihydroxy-2-naphthoyl-CoA + H2O  (cytosol)
   Genes: SAT0131_RS05295

19. 1,4-dihydroxy-2-naphthoyl-CoA hydrolase (NCOAH)
   1,4-Dihydroxy-2-naphthoyl-CoA + H2O -> CoA + 1,4-Dihydroxy-2-naphthoate + H+  (cytosol)
   Genes: 1006543.3.900.peg

20. naphthoate synthase (NPHS), EC 4.1.3.36
   O-Succinylbenzoyl-CoA -> CoA + 1,4-Dihydroxy-2-naphthoate  (cytosol)
   Genes: 1006543.3.1002.peg

21. 4-hydroxybenzoate:pyruvate ligase, reversible (4HPL)
   4-hydroxybenzoate + Pyruvate <-> chorismate  (cytosol)

22. isochorismate synthase (ICHORS), EC 5.4.99.6
   chorismate <-> Isochorismate  (cytosol)
   Genes: 1006543.3.999.peg

23. 2-succinyl-5-enolpyruvyl-6-hydroxy-3-cyclohexene-1-carboxylic-acid synthase (SEPHCHS), EC 2.2.1.9
   2-Oxoglutarate + H+ + Isochorismate -> 2-Succinyl-5-enolpyruvyl-6-hydroxy-3-cyclohexene-1-carboxylate + CO2  (cytosol)
   Genes: 1006543.3.1000.peg

24. 2-succinyl-6-hydroxy-2,4-cyclohexadiene-1-carboxylate synthase (SHCHCS3), EC 4.2.99.20
   2-Succinyl-5-enolpyruvyl-6-hydroxy-3-cyclohexene-1-carboxylate -> 2-Succinyl-6-hydroxy-2,4-cyclohexadiene-1-carboxylate + Pyruvate  (cytosol)
   Genes: 1006543.3.1001.peg